One subsystem of Path2Models BMID000000142121, a genome-scale metabolic model of Bacillus subtilis XF-1: 20 reactions and 22 genes.
The model assigns no subsystems; reactions are grouped by the KEGG pathway of their KEGG reaction, so a group may be only a fragment of its pathway. Arrows are two-way because the pipeline did not curate directions.

- (R)-methylmalonyl-CoA(5-) <-> (S)-methylmalonyl-CoA(5-) in the intracellular. Methylmalonyl-CoA epimerase (EC 5.1.99.1), encoded by C663_2274. KEGG R02765.
- H(+) + (S)-methylmalonyl-CoA(5-) + ADP + phosphate <-> ATP + bicarbonate + propionyl-CoA(4-) in the intracellular. Propanoyl-CoA:carbon-dioxide ligase (ADP-forming) (EC 6.4.1.3), encoded by C663_2273. KEGG R01859.
- H(+) + malonyl-CoA(5-) + ADP + phosphate <-> acetyl-CoA(4-) + ATP + bicarbonate in the intracellular. Acetyl-CoA:carbon-dioxide ligase (ADP-forming) (EC 6.4.1.2), encoded by C663_1880 or C663_1881 or C663_2317 or C663_2318 or C663_2765 or C663_2766. KEGG R00742.
- CoA + acetoacetyl-CoA(4-) <-> 2 acetyl-CoA(4-) in the intracellular. Acetyl-CoA:acetyl-CoA C-acetyltransferase (EC 2.3.1.16, 2.3.1.9), encoded by C663_1059 or C663_2298. KEGG R00238.
- CoA + 3-oxopropanoate + NAD(+) <-> NADH(2-) + CO(2) + acetyl-CoA(4-) in the intracellular. 3-Oxopropanoate:NAD+ oxidoreductase (decarboxylating, CoA-acetylating) (EC 1.2.1.-, 1.2.1.18, 1.2.1.27), encoded by C663_3895. KEGG R00705.
- CO(2) + acetyl-CoA(4-) + NADPH <-> CoA + 3-oxopropanoate + NADP(+) in the intracellular. 3-Oxopropanoate:NADP+ oxidoreductase (decarboxylating, CoA-acetylating) (EC 1.2.1.-, 1.2.1.18), encoded by C663_3895. KEGG R00706.
- H(+) + malonyl-CoA(5-) + NADPH <-> CoA + 3-oxopropanoate + NADP(+) in the intracellular. 3-oxopropanoate:NADP+ oxidoreductase (CoA-malonylating) (EC 1.2.1.-, 1.2.1.18, 1.2.1.75), encoded by C663_3895. KEGG R00740.
- acetoacetate + acetyl-CoA(4-) <-> acetoacetyl-CoA(4-) + acetate in the intracellular. Acetoacetyl-CoA:acetate CoA-transferase (EC 2.8.3.8), encoded by C663_2031. KEGG R01359.
- CoA + NAD(+) + (S)-methylmalonate semialdehyde <-> NADH(2-) + CO(2) + propionyl-CoA(4-) in the intracellular. (S)-Methylmalonate semialdehyde:NAD+ oxidoreductase (CoA-propanoylating) (EC 1.2.1.27), encoded by C663_3895. KEGG R00935.
- H(+) + NADH(2-) + (R)-methylmalonyl-CoA(5-) <-> CoA + NAD(+) + (S)-methylmalonate semialdehyde in the intracellular. 3-Oxopropanoate:NAD+ oxidoreductase (decarboxylating, CoA-acetylating) (EC 1.2.1.18), encoded by C663_3895. KEGG R03381.
- H(+) + NADH(2-) + 2-oxobutanoate <-> 2-hydroxybutyrate + NAD(+) in the intracellular. 2-Hydroxybutyrate:NAD+ oxidoreductase (EC 1.1.1.27), encoded by C663_0295. KEGG R01000.
- CoA + propanoyl phosphate <-> propionyl-CoA(4-) + phosphate in the intracellular. propanoyl-CoA:phosphate propanoyltransferase (EC 2.3.1.8, 2.3.1.n10), encoded by C663_3671. KEGG R00921.
- H(+) + AMP + propionyl-CoA(4-) <-> CoA + propanoyl-AMP(1-) in the intracellular. Propionyladenylate:CoA propionyltransferase (EC 6.2.1.1, 6.2.1.17), encoded by C663_2802 or C663_2816. KEGG R00926.
- H(+) + ATP + propionate <-> diphosphate(3-) + propanoyl-AMP(1-) in the intracellular. ATP:propanoate adenylyltransferase (EC 2.8.3.1, 6.2.1.1, 6.2.1.17), encoded by C663_2802 or C663_2816. KEGG R01354.
- methylglyoxal + phosphate <-> glycerone phosphate in the intracellular. glycerone-phosphate phosphate-lyase (methylglyoxal-forming) (EC 4.2.3.3), encoded by C663_2121. KEGG R01016.
- (2R,3S)-2-methylcitrate <-> (Z)-but-2-ene-1,2,3-tricarboxylate + H2O in the intracellular. 2-Hydroxybutane-1,2,3-tricarboxylate hydro-lyase (EC 4.2.1.79), encoded by C663_2294. KEGG R04424.
- ATP + propionate <-> propanoyl phosphate + ADP in the intracellular. ATP:propanoate phosphotransferase (EC 2.7.2.1, 2.7.2.15), encoded by C663_2794. KEGG R01353.
- ADP + phosphate + succinyl-CoA(5-) <-> CoA + succinate(2-) + ATP in the intracellular. Succinate:CoA ligase (ADP-forming) (EC 6.2.1.4, 6.2.1.5), encoded by C663_1653 or C663_1654. KEGG R00405.
- pyruvate + succinate(2-) <-> (2S,3R)-3-hydroxybutane-1,2,3-tricarboxylate in the intracellular. (2S,3R)-3-hydroxybutane-1,2,3-tricarboxylate pyruvate-lyase (succinate-forming) (EC 4.1.3.30), encoded by C663_2293. KEGG R00409.
- H(+) + CoA + succinate(2-) + GTP <-> GDP(2-) + phosphate + succinyl-CoA(5-) in the intracellular. Succinate:CoA ligase (GDP-forming) (EC 6.2.1.4), encoded by C663_1653 or C663_1654. KEGG R00432.

Subsystem: Propanoate metabolism